Alcanivorax-pacificus (paromita98/RECONSTRUCTION-OF-GENOME-SCALE-METABOLIC-MODEL): ISOBILE-BIOSYN
Organism: Isoalcanivorax pacificus
8 reactions.

reaction | equation | compartment | EC | gene rule | PMID
rxn02890_c0: 3alpha-Hydroxy-5beta-cholanate:NAD+ oxidoreductase | NAD + Lithocholate <=> H+ + NADH + 3-Oxo-5beta-cholanate | cytosol | 1.1.1.52 | - | -
rxn23106_c0: lithocholate dehydrogenase | NADP + Lithocholate <=> H+ + NADPH + 3-Oxo-5beta-cholanate | cytosol | 1.1.1.392 | - | -
rxn41954_c0: 3beta-hydroxycholanate 3-dehydrogenase (NAD+) forming isoLCA | NAD + Isolithocholate <=> H+ + NADH + 3-Oxo-5beta-cholanate | cytosol | 1.1.1.391 | - | -
rxn42689_c0: 3beta-hydroxycholanate 3-dehydrogenase (NADP+) forming isoLCA | NADP + Isolithocholate <=> H+ + NADPH + 3-Oxo-5beta-cholanate | cytosol | 1.1.1.393 | - | -
rxn42927_c0: 3beta-hydroxycholanate 3-dehydrogenase (NAD+) forming isoDCA | NAD + 3beta,12alpha-dihydroxy-5beta-cholan-24-oate <=> H+ + NADH + (5beta,12alpha)-12-hydroxy-3-oxocholan-24-oate | cytosol | - | - | -
rxn44816_c0: 3alpha-hydroxycholanate dehydrogenase (NADP+) utilizing DCA | NADP + Deoxycholate <=> H+ + NADPH + (5beta,12alpha)-12-hydroxy-3-oxocholan-24-oate | cytosol | 1.1.1.392 | - | -
rxn45097_c0: 3alpha-hydroxycholanate dehydrogenase (NAD+) utilizing DCA | NAD + Deoxycholate <=> H+ + NADH + (5beta,12alpha)-12-hydroxy-3-oxocholan-24-oate | cytosol | 1.1.1.52 | - | -
rxn48035_c0: 3beta-hydroxycholanate 3-dehydrogenase (NADP+) forming isoDCA | NADP + 3beta,12alpha-dihydroxy-5beta-cholan-24-oate <=> H+ + NADPH + (5beta,12alpha)-12-hydroxy-3-oxocholan-24-oate | cytosol | 1.1.1.393 | - | -